A KEGG organism pathway
Organism: Pseudomonas sp. Y39-6 (Prokaryotes > Bacteria > other Gammaproteobacteria > Pseudomonas)
Genes are placed on KEGG's reference pathway by orthology. The organism may not use every step.

## Reaction sequence 1
(1) GTP => 2,5-Diamino-6-(5-phospho-D-ribosylamino)pyrimidin-4(3H)-one. GTP + 4 H2O <=> Formate + 2,5-Diamino-6-(5-phospho-D-ribosylamino)pyrimidin-4(3H)-one + 2 Orthophosphate (R00425, EC 3.5.4.25). Catalysed by GTP cyclohydrolase II: ribA (HXW90_28030); 3,4-dihydroxy 2-butanone 4-phosphate synthase / GTP cyclohydrolase II: HXW90_12380, ribB (HXW90_28050).
(2) 2,5-Diamino-6-(5-phospho-D-ribosylamino)pyrimidin-4(3H)-one => 5-Amino-6-(5'-phosphoribosylamino)uracil. 2,5-Diamino-6-(5-phospho-D-ribosylamino)pyrimidin-4(3H)-one + H2O <=> 5-Amino-6-(5'-phosphoribosylamino)uracil + Ammonia (R03459, EC 3.5.4.26). Catalysed by diaminohydroxyphosphoribosylaminopyrimidine deaminase / 5-amino-6-(5-phosphoribosylamino)uracil reductase: ribD (HXW90_28060).
(3) 5-Amino-6-(5'-phosphoribosylamino)uracil => 5-Amino-6-(5'-phospho-D-ribitylamino)uracil. 5-Amino-6-(5'-phospho-D-ribitylamino)uracil + NADP+ <=> 5-Amino-6-(5'-phosphoribosylamino)uracil + NADPH + H+ (R03458, EC 1.1.1.193). Catalysed by diaminohydroxyphosphoribosylaminopyrimidine deaminase / 5-amino-6-(5-phosphoribosylamino)uracil reductase: ribD.
(4) 5-Amino-6-(5'-phospho-D-ribitylamino)uracil => 5-Amino-6-(1-D-ribitylamino)uracil. 5-Amino-6-(5'-phospho-D-ribitylamino)uracil + H2O <=> 5-Amino-6-(1-D-ribitylamino)uracil + Orthophosphate (R07280, EC 3.1.3.104). Catalysed by FMN hydrolase / 5-amino-6-(5-phospho-D-ribitylamino)uracil phosphatase: HXW90_30330.
(5) New starting compound: D-Ribulose 5-phosphate => L-3,4-Dihydroxybutan-2-one 4-phosphate. D-Ribulose 5-phosphate <=> L-3,4-Dihydroxybutan-2-one 4-phosphate + Formate (R07281, EC 4.1.99.12). Catalysed by 3,4-dihydroxy 2-butanone 4-phosphate synthase / GTP cyclohydrolase II: HXW90_12380, ribB.
(6) 5-Amino-6-(1-D-ribitylamino)uracil + L-3,4-Dihydroxybutan-2-one 4-phosphate => 6,7-Dimethyl-8-(D-ribityl)lumazine. 5-Amino-6-(1-D-ribitylamino)uracil + L-3,4-Dihydroxybutan-2-one 4-phosphate <=> 6,7-Dimethyl-8-(D-ribityl)lumazine + 2 H2O + Orthophosphate (R04457, EC 2.5.1.78). Catalysed by 6,7-dimethyl-8-ribityllumazine synthase: HXW90_24315, ribE (HXW90_28045).
(7) 6,7-Dimethyl-8-(D-ribityl)lumazine => Riboflavin. 2 6,7-Dimethyl-8-(D-ribityl)lumazine <=> Riboflavin + 5-Amino-6-(1-D-ribitylamino)uracil (R00066, EC 2.5.1.9). Catalysed by riboflavin synthase: HXW90_28055.
(8) Riboflavin => FMN. ATP + Riboflavin <=> ADP + FMN (R00549, EC 2.7.1.26). Catalysed by riboflavin kinase / FMN adenylyltransferase: ribF (HXW90_03955).
(9) FMN => FAD. ATP + FMN <=> Diphosphate + FAD (R00161, EC 2.7.7.2). Catalysed by riboflavin kinase / FMN adenylyltransferase: ribF.

## Further reactions
  FMN => Riboflavin. FMN + H2O <=> Riboflavin + Orthophosphate (R00548, EC 3.1.3.102, 3.1.3.2). Catalysed by acid phosphatase (class A): HXW90_01375; FMN hydrolase / 5-amino-6-(5-phospho-D-ribitylamino)uracil phosphatase: HXW90_30330.
  Reduced FMN => Dimethylbenzimidazole. Reduced FMN + Oxygen <=> Dimethylbenzimidazole + D-Erythrose 4-phosphate + H2O (R09083, EC 1.13.11.79). Catalysed by 5,6-dimethylbenzimidazole synthase: bluB (HXW90_22890).
  Dimethylallyl phosphate + Reduced FMN => Prenylated FMNH2. Dimethylallyl phosphate + Reduced FMN <=> Prenylated FMNH2 + Orthophosphate (R11225, EC 2.5.1.129). Catalysed by flavin prenyltransferase: HXW90_27830.
  FMN => Reduced FMN. Reduced FMN + NADP+ <=> FMN + NADPH + H+ (R05706, EC 1.5.1.38). Catalysed by FMN reductase: msuE (HXW90_10325), ssuE (HXW90_29920).
  Dimethylallyl diphosphate => Dimethylallyl phosphate. Dimethylallyl diphosphate + H2O <=> Dimethylallyl phosphate + Orthophosphate (R12896, EC 3.6.1.-). Catalysed by ADP-ribose diphosphatase: HXW90_02435.

Name of this pathway: Riboflavin metabolism - Pseudomonas sp. Y39-6
KEGG pathway psyq00740
Class: Metabolism > Metabolism of cofactors and vitamins
